# Cardiolipin Biosynthesis CL(16:1(9Z)/20:2(11Z,14Z)/20:2(11Z,14Z)/20:5(5Z,8Z,11Z,14Z,17Z)) (SMP0210688)

Organism: Homo sapiens
Category: Metabolite Pathway / Metabolic

## Description
Cardiolipin (CL) is an important component of the inner mitochondrial membrane where it constitutes about 20% of the total lipid composition. It is essential for the optimal function of numerous enzymes that are involved in mitochondrial energy metabolism (Wikipedia). Cardiolipin biosynthesis occurs mainly in the mitochondria, but there also exists an alternative synthesis route for CDP-diacylglycerol that takes place in the endoplasmic reticulum. This second route may supplement this pathway. All membrane-localized enzymes are coloured dark green in the image. First, dihydroxyacetone phosphate (or glycerone phosphate) from glycolysis is used by the cytosolic enzyme glycerol-3-phosphate dehydrogenase [NAD(+)] to synthesize sn-glycerol 3-phosphate. Second, the mitochondrial outer membrane enzyme glycerol-3-phosphate acyltransferase esterifies an acyl-group to the sn-1 position of sn-glycerol 3-phosphate to form 1-acyl-sn-glycerol 3-phosphate (lysophosphatidic acid or LPA). Third, the enzyme 1-acyl-sn-glycerol-3-phosphate acyltransferase converts LPA into phosphatidic acid (PA or 1,2-diacyl-sn-glycerol 3-phosphate) by esterifying an acyl-group to the sn-2 position of the glycerol backbone. PA is then transferred to the inner mitochondrial membrane to continue cardiolipin synthesis. Fourth, magnesium-dependent phosphatidate cytidylyltransferase catalyzes the conversion of PA into CDP-diacylglycerol. Fifth, CDP-diacylglycerol--glycerol-3-phosphate 3-phosphatidyltransferase synthesizes phosphatidylglycerophosphate (PGP). Sixth, phosphatidylglycerophosphatase and protein-tyrosine phosphatase dephosphorylates PGP to form phosphatidylglycerol (PG). Last, cardiolipin synthase catalyzes the synthesis of cardiolipin by transferring a phosphatidyl group from a second CDP-diacylglycerol to PG. It requires a divalent metal cation cofactor.

## Proteins
Glycerol-3-phosphate dehydrogenase [NAD(+)], cytoplasmic (GPD1, P21695); 1-Acyl-sn-glycerol-3-phosphate acyltransferase epsilon (AGPAT5, Q9NUQ2); Phosphatidate cytidylyltransferase 2 (CDS2, O95674); CDP-diacylglycerol--glycerol-3-phosphate 3-phosphatidyltransferase, mitochondrial (PGS1, Q32NB8); Phosphatidylglycerophosphatase and protein-tyrosine phosphatase 1 (PTPMT1, Q8WUK0); Cardiolipin synthase (CRLS1, Q9UJA2); Glycerol-3-phosphate acyltransferase

## Genes in the diagram
GPAM

## Metabolites
Coenzyme A; Cytidine monophosphate; Cytidine triphosphate; Dihydroxyacetone phosphate; Eicosadienoyl-CoA; Glycerol 3-phosphate; Hydrogen Ion; LysoPA(16:1(9Z)/0:0); NAD; NADH; PA(16:1(9Z)/20:2(11Z,14Z)); PG(16:0/16:0); Phosphate; Pyrophosphate; Water

## Reactions among these elements
1. Dihydroxyacetone phosphate + NADH => Glycerol 3-phosphate + NAD; catalyst: Glycerol-3-phosphate dehydrogenase [NAD(+)], cytoplasmic (GPD1)
2. LysoPA(16:1(9Z)/0:0) + Eicosadienoyl-CoA => Coenzyme A + PA(16:1(9Z)/20:2(11Z,14Z)); catalyst: 1-Acyl-sn-glycerol-3-phosphate acyltransferase epsilon

## References
PMID 16678169, PMID 21173190, PMID 22409430, PMID 18238778, PMID 16460752, PMID 24549054, PMID 7772607, PMID 14702039, PMID 17974005